ARA (lmarmiesse/TIMViz): superpathway of jasmonoyl-amino acid conjugates biosynthesis
Organism: Arabidopsis thaliana
6 reactions and 5 genes.

1. RXN-10459
   Jasmonic-Acids + ATP + L-leucine -> Jasmonoyl-Leucines + diphosphate + AMP  (cytosol)
   Genes: unknown genes

2. RXN-10456
   Jasmonic-Acids + L-phenylalanine + ATP -> diphosphate + AMP + Jasmonoyl-Phenylalanines  (cytosol)

3. RXN-10455
   Jasmonic-Acids + ATP + L-isoleucine -> diphosphate + Jasmonoyl-Isoleucines + AMP  (cytosol)
   Genes: GQT-2617 or GQT-1921 or GQT-1920 or GQT-1919 or JAR1 [AT2G46370] or GQT-2617 or GQT-1921 or GQT-1920 or GQT-1919 or JAR1 [AT2G46370]

4. RXN-10457
   Jasmonic-Acids + L-valine + ATP -> diphosphate + AMP + Jasmonoyl-Valines  (cytosol)
   Genes: unknown genes

5. RXN-10449
   Jasmonic-Acids + L-glutamine + ATP -> diphosphate + Jasmonoyl-Glutamines + AMP  (cytosol)

6. RXN-10439
   Jasmonic-Acids + ATP + 1-aminocyclopropane-1-carboxylate -> Jasmonoyl-ACCs + diphosphate + AMP  (cytosol)